AGORA2 Lactobacillus jensenii JV V16: Folate metabolism
Organism: Lactobacillus jensenii JV V16
15 reactions and 13 genes.
Reactions are grouped by the subsystem they have in other AGORA2 strains.

reaction | equation | compartment | EC | gene rule | PMID
5MTHFGLUNFT: 5-Formyltetrahydrofolate:L-glutamate N-formiminotransferase | 5-formyltetrahydrofolate(2-) + L-glutamate ⇌ H+ + N-Formyl-L-glutamate + 5,6,7,8-Tetrahydrofolate | cytoplasm | - | HMPREF0526_RS06195 or WP_006587362.1 | -
DHFR: Dihydrofolate Reductase | 7,8-Dihydrofolate + H+ + NADPH ⇌ NADP+ + 5,6,7,8-Tetrahydrofolate | cytoplasm | 1.5.1.3 | 525329.3.644_12.peg | -
FPGS_tm: TetrahydrofolateL-glutamate gamma-ligase (ADP-forming) | ATP + L-glutamate + 5,6,7,8-Tetrahydrofolate → ADP + H+ + phosphate + Tetrahydrofolyl-[Glu](2) | cytoplasm | 6.3.2.17 | 525329.3.233_11_19.peg | -
FTHFL: Formate-Tetrahydrofolate Ligase | ATP + Formate + 5,6,7,8-Tetrahydrofolate → 10-Formyltetrahydrofolate + ADP + phosphate | cytoplasm | 6.3.2.17 | WP_006586706.1 or HMPREF0526_RS05075 | -
FPGS7: Folylpolyglutamate Synthetase (10Fthf) | 10-Formyltetrahydrofolate + ATP + 4 L-glutamate → 10-formyltetrahydrofolate-[Glu](5) + ADP + 3 H2O + H+ + phosphate | cytoplasm | 6.3.2.17 | HMPREF0526_RS04250 and HMPREF0526_RS04250 | -
FTHFD: formyltetrahydrofolate deformylase | 10-Formyltetrahydrofolate + H2O → Formate + H+ + 5,6,7,8-Tetrahydrofolate | cytoplasm | 3.5.1.10 | - | -
GLUFORT: Glutamate formiminotransferase (EC 2.1.2.5) @ Glutamate formyltransferase | 5-Formiminotetrahydrofolate + L-glutamate ⇌ N-Formimidoyl-L-glutamate + H+ + 5,6,7,8-Tetrahydrofolate | cytoplasm | 2.1.2.5 | WP_006587362.1 or HMPREF0526_RS06195 | -
MTHFC: Methenyltetrahydrofolate Cyclohydrolase | H2O + 5,10-Methenyltetrahydrofolate ⇌ 10-Formyltetrahydrofolate + H+ | cytoplasm | 3.5.4.9 | HMPREF0526_RS05075 or WP_006586706.1 or (HMPREF0526_RS06245 and HMPREF0526_RS06245) | -
AKP1: alkaline phosphatase (Dihydroneopterin) | 7,8-dihydroneopterin 3-triphosphate(4-) + 3 H2O → Dihydroneopterin + 2 H+ + 3 phosphate | cytoplasm | 3.1.3.1 | WP_006586508.1 or WP_006586613.1 | -
DAPMDH: Meso-diaminopimelate D-dehydrogenase | meso-2,6-Diaminoheptanedioate + H2O + NADP+ ⇌ H+ + L-2-Amino-6-oxopimelate + NADPH + Ammonium | cytoplasm | 1.4.1.16 | - | -
DHFS: dihydrofolate synthase | ATP + Dihydropteroate + L-glutamate → ADP + 7,8-Dihydrofolate + H+ + phosphate | cytoplasm | 6.3.2.12 | 525329.3.233_11_19.peg | -
DHFOR2: dihydrofolate reductase | 7,8-Dihydrofolate + NADP+ ⇌ Folate + NADPH | cytoplasm | 1.5.1.3 | HMPREF0526_RS05760 | -
FTHFCL: 5-Formethyltetrahydrofolate Cyclo-Ligase | 5-formyltetrahydrofolate(2-) + ATP → ADP + 5,10-Methenyltetrahydrofolate + phosphate | cytoplasm | 6.3.3.2 | WP_006587156.1 or HMPREF0526_RS03935 | -
MTHFD: Methylenetetrahydrofolate Dehydrogenase (NADP) | 5,10-Methylenetetrahydrofolate + NADP+ ⇌ 5,10-Methenyltetrahydrofolate + NADPH | cytoplasm | 1.5.1.5 | HMPREF0526_RS06245 and HMPREF0526_RS06245 | -
METFR: methylenetetrahydrofolate reductase NADPH2 | 5-Methyltetrahydrofolate + NADP+ ⇌ 2 H+ + 5,10-Methylenetetrahydrofolate + NADPH | cytoplasm | 1.5.1.20 | - | -